Organism: Homo sapiens
Category: Metabolic

Steps:
1. NADH + Dihydroxyacetone phosphate + Hydrogen Ion => NAD + Glycerol 3-phosphate; enzyme: Glycerol-3-phosphate dehydrogenase [NAD(+)], cytoplasmic (GPD1)
2. Docosanoyl-CoA + Glycerol 3-phosphate => Coenzyme A + LPA(22:0/0:0); enzyme: Glycerol-3-phosphate acyltransferase 1, mitochondrial (GPAM)
3. Stearoyl-CoA + LPA(22:0/0:0) => Coenzyme A + PA(22:0/18:0); enzyme: 1-acyl-sn-glycerol-3-phosphate acyltransferase alpha (AGPAT1)
4. Water + PA(22:0/18:0) => DG(22:0/18:0/0:0) + Phosphate; enzyme: Phosphatidate phosphatase LPIN1 (LPIN1)
5. Docosahexaenoyl-CoA + DG(22:0/18:0/0:0) => Coenzyme A + TG(22:0/18:0/22:6(4Z,7Z,10Z,13Z,16Z,19Z)); enzyme: Diacylglycerol O-acyltransferase 1 (DGAT1)

Linked pathways:
Glycolysis via Dihydroxyacetone phosphate

Proteins:
Glycerol-3-phosphate acyltransferase 1, mitochondrial (GPAM, Q9HCL2); Glycerol-3-phosphate dehydrogenase [NAD(+)], cytoplasmic (GPD1, P21695); 1-acyl-sn-glycerol-3-phosphate acyltransferase alpha (AGPAT1, Q99943); Diacylglycerol O-acyltransferase 1 (DGAT1, O75907); Phosphatidate phosphatase LPIN1 (LPIN1, Q14693)

Metabolites:
Coenzyme A; DG(22:0/18:0/0:0); Dihydroxyacetone phosphate; Docosahexaenoyl-CoA; Docosanoyl-CoA; Glycerol 3-phosphate; Hydrogen Ion; LPA(22:0/0:0); NAD; NADH; PA(22:0/18:0); Phosphate; Stearoyl-CoA; TG(22:0/18:0/22:6(4Z,7Z,10Z,13Z,16Z,19Z)); Water

Description:
A triglyceride (TG, triacylglycerol, TAG, or triacylglyceride) is an ester derived from glycerol and three fatty acids. Triglycerides are the main constituents of body fat in humans and other animals, as well as vegetable fat. They are also present in the blood to enable the bidirectional transference of adipose fat and blood glucose from the liver, and are a major component of human skin oils. (Wikipedia) De novo biosynthesis of triglycerides is also known as the phosphatidic acid pathway, and it is mainly associated with the liver and adipose tissue. All membrane-localized enzymes are coloured dark green in the image. First, dihydroxyacetone phosphate (or glycerone phosphate) from glycolysis is used by the cytosolic enzyme glycerol-3-phosphate dehydrogenase [NAD(+)] to synthesize sn-glycerol 3-phosphate. Second, the mitochondrial outer membrane enzyme glycerol-3-phosphate acyltransferase esterifies an acyl-group to the sn-1 position of sn-glycerol 3-phosphate to form 1-acyl-sn-glycerol 3-phosphate (lysophosphatidic acid or LPA). The next three steps are localized to the endoplasmic reticulum membrane. The enzyme 1-acyl-sn-glycerol-3-phosphate acyltransferase converts LPA into phosphatidic acid (1,2-diacyl-sn-glycerol 3-phosphate) by esterifying an acyl-group to the sn-2 position of the glycerol backbone. Next, magnesium-dependent phosphatidate phosphatase catalyzes the conversion of phosphatidic acid into diacylglycerol. Last, the enzyme diacylglycerol O-acyltransferase synthesizes triacylglycerol from diacylglycerol and a fatty acyl-CoA.

References:
PMID 18238778, PMID 21873652, PMID 16214399, PMID 8944226, PMID 24549054, PMID 7772607, PMID 14702039, PMID 17974005

Pathway: De Novo Triacylglycerol Biosynthesis TG(22:0/18:0/22:6(4Z,7Z,10Z,13Z,16Z,19Z)) (SMP0019565, PW020440)